One subsystem of EMBL GEMs Enterococcus faecalis V583, a genome-scale metabolic model of Enterococcus faecalis V583: 95 reactions and 10 genes.
The model file names no subsystems; reactions are grouped by the subsystem or pathway that their identifiers have in BiGG, VMH, KEGG or MetaCyc, so a group may be only a fragment of its pathway.

- 2-Acyl-sn-glycero-3-phosphoethanolamine (n-C16:0) + ATP + Hexadecanoate (n-C16:0) -> AMP + Phosphatidylethanolamine (dihexadecanoyl, n-C16:0) + Diphosphate in the cytosol. 2-acyl-glycerophospho-ethanolamine acyltransferase (n-C16:0) (EC 2.3.1.40), no gene assigned.
- Dodecanoyl-ACP (n-C12:0ACP) + H+ + Phosphate -> Acyl carrier protein + Dodecanoly-phosphate (n-C12:0) in the cytosol. Acyl-(acyl carrier protein):phosphate acyltransferase (C12:0), encoded by NP_816722.1.
- Dodecanoly-phosphate (n-C12:0) + Glycerol 3-phosphate -> 1-dodecanoyl-sn-glycerol 3-phosphate + H+ + Phosphate in the cytosol. Acyl-phosphate:glycerol-3-phosphate acyltransferase (C12:0), encoded by NP_815351.1.
- 1-dodecanoyl-sn-glycerol 3-phosphate + Dodecanoyl-ACP (n-C12:0ACP) -> Acyl carrier protein + 1,2-didodecanoyl-sn-glycerol 3-phosphate in the cytosol. 1-tetradecanoyl-sn-glycerol 3-phosphate O-acyltransferase (n-C12:0) (EC 2.3.1.51), no gene assigned.
- CTP + H+ + 1,2-didodecanoyl-sn-glycerol 3-phosphate -> CDP-1,2-didodecanoylglycerol + Diphosphate in the cytosol. CDP-diacylglycerol synthetase (n-C12:0) (EC 2.7.7.41), encoded by NP_815094.1.
- CDP-1,2-didodecanoylglycerol + Glycerol 3-phosphate -> CMP + H+ + Phosphatidylglycerophosphate (didodecanoyl, n-C12:0) in the cytosol. Phosphatidylglycerol synthase (n-C12:0) (EC 2.7.8.5), no gene assigned.
- CDP-1,2-didodecanoylglycerol + L-Serine -> CMP + H+ + Phosphatidylserine (didodecanoyl, n-C12:0) in the cytosol. Phosphatidylserine syntase (n-C12:0) (EC 2.7.8.8), no gene assigned.
- H+ + Phosphatidylserine (didodecanoyl, n-C12:0) -> CO2 + Phosphatidylethanolamine (didodecanoyl, n-C12:0) in the cytosol. Phosphatidylserine decarboxylase (n-C12:0) (EC 4.1.1.65), no gene assigned.
- H+ + Myristoyl-ACP (n-C14:0ACP) + Phosphate -> Acyl carrier protein + Tetradecanoyl-phosphate (n-C14:0) in the cytosol. Acyl-(acyl carrier protein):phosphate acyltransferase (C14:0), encoded by NP_816722.1.
- Glycerol 3-phosphate + Tetradecanoyl-phosphate (n-C14:0) -> 1-tetradecanoyl-sn-glycerol 3-phosphate + H+ + Phosphate in the cytosol. Acyl-phosphate:glycerol-3-phosphate acyltransferase (C14:0), encoded by NP_815351.1.
- 1-tetradecanoyl-sn-glycerol 3-phosphate + Myristoyl-ACP (n-C14:0ACP) -> Acyl carrier protein + 1,2-ditetradecanoyl-sn-glycerol 3-phosphate in the cytosol. 1-tetradecanoyl-sn-glycerol 3-phosphate O-acyltransferase (n-C14:0) (EC 2.3.1.51), no gene assigned.
- CTP + H+ + 1,2-ditetradecanoyl-sn-glycerol 3-phosphate -> CDP-1,2-ditetradecanoylglycerol + Diphosphate in the cytosol. CDP-diacylglycerol synthetase (n-C14:0) (EC 2.7.7.41), encoded by NP_815094.1.
- CDP-1,2-ditetradecanoylglycerol + Glycerol 3-phosphate -> CMP + H+ + Phosphatidylglycerophosphate (ditetradecanoyl, n-C14:0) in the cytosol. Phosphatidylglycerol synthase (n-C14:0), no gene assigned.
- CDP-1,2-ditetradecanoylglycerol + L-Serine -> CMP + H+ + Phosphatidylserine (ditetradecanoyl, n-C14:0) in the cytosol. Phosphatidylserine syntase (n-C14:0), no gene assigned.
- H+ + Phosphatidylserine (ditetradecanoyl, n-C14:0) -> CO2 + Phosphatidylethanolamine (ditetradecanoyl, n-C14:0) in the cytosol. Phosphatidylserine decarboxylase (n-C14:0), no gene assigned.
- H+ + Phosphate + Cis-tetradec-7-enoyl-[acyl-carrier protein] (n-C14:1) -> Acyl carrier protein + Tetradecanoyl-phosphate (n-C14:1) in the cytosol. Acyl-(acyl carrier protein):phosphate acyltransferase (C14:1), encoded by NP_816722.1.
- Glycerol 3-phosphate + Tetradecanoyl-phosphate (n-C14:1) -> 1-tetradec-7-enoyl-sn-glycerol 3-phosphate + H+ + Phosphate in the cytosol. Acyl-phosphate:glycerol-3-phosphate acyltransferase (C14:1), encoded by NP_815351.1.
- 1-tetradec-7-enoyl-sn-glycerol 3-phosphate + Cis-tetradec-7-enoyl-[acyl-carrier protein] (n-C14:1) -> Acyl carrier protein + 1,2-ditetradec-7-enoyl-sn-glycerol 3-phosphate in the cytosol. 1-tetradec-7-enoyl-sn-glycerol 3-phosphate O-acyltransferase (n-C14:1) (EC 2.3.1.51), no gene assigned.
- H+ + Palmitoyl-ACP (n-C16:0ACP) + Phosphate -> Acyl carrier protein + Hexadecanoyl-phosphate (n-C16:0) in the cytosol. Acyl-(acyl carrier protein):phosphate acyltransferase (C16:0), encoded by NP_816722.1.
- Glycerol 3-phosphate + Hexadecanoyl-phosphate (n-C16:0) -> 1-hexadecanoyl-sn-glycerol 3-phosphate + H+ + Phosphate in the cytosol. Acyl-phosphate:glycerol-3-phosphate acyltransferase (C16:0), encoded by NP_815351.1.
- 1-hexadecanoyl-sn-glycerol 3-phosphate + Palmitoyl-ACP (n-C16:0ACP) -> Acyl carrier protein + 1,2-dihexadecanoyl-sn-glycerol 3-phosphate in the cytosol. 1-hexadecanoyl-sn-glycerol 3-phosphate O-acyltransferase (n-C16:0) (EC 2.3.1.51), no gene assigned.
- CTP + H+ + 1,2-dihexadecanoyl-sn-glycerol 3-phosphate -> CDP-1,2-dihexadecanoylglycerol + Diphosphate in the cytosol. CDP-diacylglycerol synthetase (n-C16:0) (EC 2.7.7.41), encoded by NP_815094.1.
- CDP-1,2-dihexadecanoylglycerol + Myo-Inositol -> CMP + H+ + Phosphatidyl 1D myo inositol in the cytosol. CDPPT160, no gene assigned.
- CDP-1,2-dihexadecanoylglycerol + Glycerol 3-phosphate -> CMP + H+ + Phosphatidylglycerophosphate (dihexadecanoyl, n-C16:0) in the cytosol. Phosphatidylglycerol synthase (n-C16:0) (EC 2.7.8.5), no gene assigned.
- H2O + Phosphatidylglycerophosphate (dihexadecanoyl, n-C16:0) -> Phosphatidylglycerol (dihexadecanoyl, n-C16:0) + Phosphate in the cytosol. Phosphatidylglycerol phosphate phosphatase (n-C16:0) (EC 3.1.3.27), no gene assigned.
- H+ + Cis-hexadec-9-enoyl-[acyl-carrier protein] (n-C16:1) + Phosphate -> Acyl carrier protein + Hexadecanoyl-phosphate (n-C16:1) in the cytosol. Acyl-(acyl carrier protein):phosphate acyltransferase (C16:1), encoded by NP_816722.1.
- Glycerol 3-phosphate + Hexadecanoyl-phosphate (n-C16:1) -> 1-hexadec-9-enoyl-sn-glycerol 3-phosphate + H+ + Phosphate in the cytosol. Acyl-phosphate:glycerol-3-phosphate acyltransferase (C16:1), encoded by NP_815351.1.
- 1-hexadec-9-enoyl-sn-glycerol 3-phosphate + Cis-hexadec-9-enoyl-[acyl-carrier protein] (n-C16:1) -> Acyl carrier protein + 1,2-dihexadec-9-enoyl-sn-glycerol 3-phosphate in the cytosol. 1-hexadec-7-enoyl-sn-glycerol 3-phosphate O-acyltransferase (n-C16:1) (EC 2.3.1.51), no gene assigned.
- CTP + H+ + 1,2-dihexadec-9-enoyl-sn-glycerol 3-phosphate -> CDP-1,2-dihexadec-9-enoylglycerol + Diphosphate in the cytosol. CDP-diacylglycerol synthetase (n-C16:1) (EC 2.7.7.41), encoded by NP_815094.1.
- CDP-1,2-dihexadec-9-enoylglycerol + H2O -> CMP + 2 H+ + 1,2-dihexadec-9-enoyl-sn-glycerol 3-phosphate in the cytosol. CDP-Diacylglycerol pyrophostatase (n-C16:1) (EC 3.6.1.26), no gene assigned.
- H+ + Octadecanoyl-ACP (n-C18:0ACP) + Phosphate -> Acyl carrier protein + Octadecanoyl-phosphate (n-C18:0) in the cytosol. Acyl-(acyl carrier protein):phosphate acyltransferase (C18:0), encoded by NP_816722.1.
- Glycerol 3-phosphate + Octadecanoyl-phosphate (n-C18:0) -> 1-octadecanoyl-sn-glycerol 3-phosphate + H+ + Phosphate in the cytosol. Acyl-phosphate:glycerol-3-phosphate acyltransferase (C18:0), encoded by NP_815351.1.
- 1-octadecanoyl-sn-glycerol 3-phosphate + Octadecanoyl-ACP (n-C18:0ACP) -> Acyl carrier protein + 1,2-dioctadecanoyl-sn-glycerol 3-phosphate in the cytosol. 1-octadecanoyl-sn-glycerol 3-phosphate O-acyltransferase (n-C18:0) (EC 2.3.1.51), no gene assigned.
- CTP + H+ + 1,2-dioctadecanoyl-sn-glycerol 3-phosphate -> CDP-1,2-dioctadecanoylglycerol + Diphosphate in the cytosol. CDP-diacylglycerol synthetase (n-C18:0) (EC 2.7.7.41), encoded by NP_815094.1.
- CDP-1,2-dioctadecanoylglycerol + L-Serine -> CMP + H+ + Phosphatidylserine (dioctadecanoyl, n-C18:0) in the cytosol. Phosphatidylserine syntase (n-C18:0) (EC 2.7.8.8), no gene assigned.
- H+ + Phosphatidylserine (dioctadecanoyl, n-C18:0) -> CO2 + Phosphatidylethanolamine (dioctadecanoyl, n-C18:0) in the cytosol. Phosphatidylserine decarboxylase (n-C18:0) (EC 4.1.1.65), no gene assigned.
- H2O + 1,2-dioctadecanoyl-sn-glycerol 3-phosphate -> 1,2-Diacyl-sn-glycerol (dioctadecanoyl, n-C18:0) + Phosphate in the cytosol. Phosphatidate phosphatase (n-C18:0), no gene assigned.
- 1,2-Diacyl-sn-glycerol (dioctadecanoyl, n-C18:0) + ATP -> ADP + H+ + 1,2-dioctadecanoyl-sn-glycerol 3-phosphate in the cytosol. Diacylglycerol kinase (n-C18:0), encoded by NP_814477.1.
- H+ + Cis-octadec-11-enoyl-[acyl-carrier protein] (n-C18:1) + Phosphate -> Acyl carrier protein + Octadecanoyl-phosphate (n-C18:1) in the cytosol. Acyl-(acyl carrier protein):phosphate acyltransferase (C18:1), encoded by NP_816722.1.
- Glycerol 3-phosphate + Octadecanoyl-phosphate (n-C18:1) -> 1-octadec-11-enoyl-sn-glycerol 3-phosphate + H+ + Phosphate in the cytosol. Acyl-phosphate:glycerol-3-phosphate acyltransferase (C18:1), encoded by NP_815351.1.
- 1-octadec-11-enoyl-sn-glycerol 3-phosphate + Cis-octadec-11-enoyl-[acyl-carrier protein] (n-C18:1) -> Acyl carrier protein + 1,2-dioctadec-11-enoyl-sn-glycerol 3-phosphate in the cytosol. 1-octadec-7-enoyl-sn-glycerol 3-phosphate O-acyltransferase (n-C18:1) (EC 2.3.1.51), no gene assigned.
- CTP + H+ + 1,2-dioctadec-11-enoyl-sn-glycerol 3-phosphate -> CDP-1,2-dioctadec-11-enoylglycerol + Diphosphate in the cytosol. CDP-diacylglycerol synthetase (n-C18:1) (EC 2.7.7.41), encoded by NP_815094.1.
- CDP-1,2-dioctadec-11-enoylglycerol + Glycerol 3-phosphate -> CMP + H+ + Phosphatidylglycerophosphate (dioctadec-11-enoyl, n-C18:1) in the cytosol. Phosphatidylglycerol synthase (n-C18:1) (EC 2.7.8.5), no gene assigned.
- H2O + Phosphatidylglycerophosphate (dioctadec-11-enoyl, n-C18:1) -> Phosphatidylglycerol (dioctadec-11-enoyl, n-C18:1) + Phosphate in the cytosol. Phosphatidylglycerol phosphate phosphatase (n-C18:1) (EC 3.1.3.27), no gene assigned.
- CDP-1,2-dioctadec-11-enoylglycerol + L-Serine -> CMP + H+ + Phosphatidylserine (dioctadec-11-enoyl, n-C18:1) in the cytosol. Phosphatidylserine syntase (n-C18:1) (EC 2.7.8.8), no gene assigned.
- H+ + Phosphatidylserine (dioctadec-11-enoyl, n-C18:1) -> CO2 + Phosphatidylethanolamine (dioctadec-11-enoyl, n-C18:1) in the cytosol. Phosphatidylserine decarboxylase (n-C18:1) (EC 4.1.1.65), no gene assigned.
- Acetol + H+ + NADH -> (R)-Propane-1,2-diol + NAD+ in the cytosol. Aldose reductase (acetol), encoded by NP_815079.1.
- 1,2-Diacyl-sn-glycerol (didodecanoyl, n-C12:0) + ATP -> ADP + H+ + 1,2-didodecanoyl-sn-glycerol 3-phosphate in the cytosol. Diacylglycerol kinase (n-C12:0), encoded by NP_814477.1.
- 1,2-Diacyl-sn-glycerol (ditetradecanoyl, n-C14:0) + ATP -> ADP + H+ + 1,2-ditetradecanoyl-sn-glycerol 3-phosphate in the cytosol. Diacylglycerol kinase (n-C14:0), encoded by NP_814477.1.
- 1,2-Diacyl-sn-glycerol (ditetradec-7-enoyl, n-C14:1) + ATP -> ADP + H+ + 1,2-ditetradec-7-enoyl-sn-glycerol 3-phosphate in the cytosol. Diacylglycerol kinase (n-C14:1), encoded by NP_814477.1.
- 1,2-Diacyl-sn-glycerol (dihexadecanoyl, n-C16:0) + ATP -> ADP + H+ + 1,2-dihexadecanoyl-sn-glycerol 3-phosphate in the cytosol. Diacylglycerol kinase (n-C16:0) (EC 2.7.1.107), encoded by NP_814477.1.
- 1,2-Diacyl-sn-glycerol (dihexadec-9-enoyl, n-C16:1) + ATP -> ADP + H+ + 1,2-dihexadec-9-enoyl-sn-glycerol 3-phosphate in the cytosol. Diacylglycerol kinase (n-C16:1), encoded by NP_814477.1.
- 1,2-Diacyl-sn-glycerol (dioctadec-11-enoyl, n-C18:1) + ATP -> ADP + H+ + 1,2-dioctadec-11-enoyl-sn-glycerol 3-phosphate in the cytosol. Diacylglycerol kinase (n-C18:1), encoded by NP_814477.1.
- Sn-Glycero-3-phosphoethanolamine + H2O -> Ethanolamine + Glycerol 3-phosphate + H+ in the cytosol. Glycerophosphodiester phosphodiesterase (Glycerophosphoethanolamine) (EC 3.1.4.46), encoded by NP_815586.1 or NP_815825.1.
- Dodecanoyl-ACP (n-C12:0ACP) + Glycerol 3-phosphate -> 1-dodecanoyl-sn-glycerol 3-phosphate + Acyl carrier protein in the cytosol. Glycerol-3-phosphate acyltransferase (C12:0) (EC 2.3.1.15), encoded by NP_816722.1.
- Glycerol 3-phosphate + Myristoyl-ACP (n-C14:0ACP) -> 1-tetradecanoyl-sn-glycerol 3-phosphate + Acyl carrier protein in the cytosol. Glycerol-3-phosphate acyltransferase (C14:0) (EC 2.3.1.15), encoded by NP_816722.1.
- Glycerol 3-phosphate + Palmitoyl-ACP (n-C16:0ACP) -> 1-hexadecanoyl-sn-glycerol 3-phosphate + Acyl carrier protein in the cytosol. Glycerol-3-phosphate acyltransferase (C16:0) (EC 2.3.1.15), encoded by NP_815351.1 or NP_816722.1.
- Glycerol 3-phosphate + Cis-hexadec-9-enoyl-[acyl-carrier protein] (n-C16:1) -> 1-hexadec-9-enoyl-sn-glycerol 3-phosphate + Acyl carrier protein in the cytosol. Glycerol-3-phosphate acyltransferase (C16:1) (EC 2.3.1.15), encoded by NP_815351.1 or NP_816722.1.
- Glycerol 3-phosphate + Octadecanoyl-ACP (n-C18:0ACP) -> 1-octadecanoyl-sn-glycerol 3-phosphate + Acyl carrier protein in the cytosol. Glycerol-3-phosphate acyltransferase (C18:0) (EC 2.3.1.15), encoded by NP_815351.1 or NP_816722.1.
- Glycerol 3-phosphate + Cis-octadec-11-enoyl-[acyl-carrier protein] (n-C18:1) -> 1-octadec-11-enoyl-sn-glycerol 3-phosphate + Acyl carrier protein in the cytosol. Glycerol-3-phosphate acyltransferase (C18:1) (EC 2.3.1.15), encoded by NP_815351.1 or NP_816722.1.
- Glycerol 3-phosphate + NAD+ <-> Dihydroxyacetone phosphate + H+ + NADH in the cytosol. Glycerol-3-phosphate dehydrogenase (NAD) (EC 1.1.1.94), encoded by NP_815450.1.
- Glycerol 3-phosphate + Menaquinone 7 -> Dihydroxyacetone phosphate + Menaquinol 7 in the cytosol. Glycerol 3 phosphate dehydrogenase  menaquinone 7, encoded by NP_815609.1.
- Glycerophosphoglycerol + H2O -> Glycerol + Glycerol 3-phosphate + H+ in the cytosol. Glycerophosphodiester phosphodiesterase (Glycerophosphoglycerol) (EC 3.1.4.46), encoded by NP_815586.1 or NP_815825.1.
- 2-tetradec-7-enoyl-sn-glycerol 3-phosphate + H2O -> Glycerol 3-phosphate + 2 H+ + Tetradecenoate (n-C14:1) in the cytosol. Lysophospholipase L2 (2-acylglycerophosphotidate, n-C14:1) (EC 3.1.1.5), no gene assigned.
- H2O + 1,2-didodecanoyl-sn-glycerol 3-phosphate -> 1,2-Diacyl-sn-glycerol (didodecanoyl, n-C12:0) + Phosphate in the periplasm. Phosphatidate phosphatase (periplasmic, n-C12:0), no gene assigned.
- H2O + 1,2-ditetradecanoyl-sn-glycerol 3-phosphate -> 1,2-Diacyl-sn-glycerol (ditetradecanoyl, n-C14:0) + Phosphate in the periplasm. Phosphatidate phosphatase (periplasmic, n-C14:0), no gene assigned.
- H2O + 1,2-ditetradec-7-enoyl-sn-glycerol 3-phosphate -> 1,2-Diacyl-sn-glycerol (ditetradec-7-enoyl, n-C14:1) + Phosphate in the periplasm. Phosphatidate phosphatase (periplasmic, n-C14:1), no gene assigned.
- H2O + 1,2-dihexadec-9-enoyl-sn-glycerol 3-phosphate -> 1,2-Diacyl-sn-glycerol (dihexadec-9-enoyl, n-C16:1) + Phosphate in the periplasm. Phosphatidate phosphatase (periplasmic, n-C16:1), no gene assigned.
- H2O + 1,2-dioctadec-11-enoyl-sn-glycerol 3-phosphate -> 1,2-Diacyl-sn-glycerol (dioctadec-11-enoyl, n-C18:1) + Phosphate in the periplasm. Phosphatidate phosphatase (periplasmic, n-C18:1), no gene assigned.
- H2O + Phosphatidylglycerophosphate (didodecanoyl, n-C12:0) -> Phosphatidylglycerol (didodecanoyl, n-C12:0) + Phosphate in the periplasm. Phosphatidylglycerol phosphate phosphatase (periplasm, n-C14:0) (EC 3.1.3.27), no gene assigned.
- H2O + Phosphatidylglycerol (didodecanoyl, n-C12:0) -> 1-Acyl-sn-glycero-3-phosphoglycerol (n-C12:0) + Dodecanoate (n-C12:0) + H+ in the periplasm. Phospholipase A2 (phosphatidylglycerol, n-C12:0) (periplasm), no gene assigned.
- 1-Acyl-sn-glycero-3-phosphoglycerol (n-C12:0) + H2O -> Dodecanoate (n-C12:0) + Glycerophosphoglycerol + H+ in the periplasm. Lysophospholipase L1 (2-acylglycerophosphoglycerol, n-C12:0) (periplasm), encoded by NP_813971.1.
- H2O + Phosphatidylglycerophosphate (ditetradecanoyl, n-C14:0) -> Phosphatidylglycerol (ditetradecanoyl, n-C14:0) + Phosphate in the periplasm. Phosphatidylglycerol phosphate phosphatase (periplasm, n-C14:0), no gene assigned.
- H2O + Phosphatidylglycerol (ditetradecanoyl, n-C14:0) -> 1-Acyl-sn-glycero-3-phosphoglycerol (n-C14:0) + H+ + Tetradecanoate (n-C14:0) in the periplasm. Phospholipase A2 (phosphatidylglycerol, n-C14:0) (periplasm), no gene assigned.
- 1-Acyl-sn-glycero-3-phosphoglycerol (n-C14:0) + H2O -> Glycerophosphoglycerol + H+ + Tetradecanoate (n-C14:0) in the periplasm. Lysophospholipase L1 (2-acylglycerophosphoglycerol, n-C14:0) (periplasm), encoded by NP_813971.1.
- H2O + 1,2-ditetradec-7-enoyl-sn-glycerol 3-phosphate -> 2-tetradec-7-enoyl-sn-glycerol 3-phosphate + Tetradecenoate (n-C14:1) in the periplasm. Phospholipase A1 (phosphatidate, n-C14:1) (periplasm) (EC 3.1.1.32), no gene assigned.
- H2O + Phosphatidylethanolamine (dihexadecanoyl, n-C16:0) -> 2-Acyl-sn-glycero-3-phosphoethanolamine (n-C16:0) + H+ + Hexadecanoate (n-C16:0) in the periplasm. Phospholipase A1 (phosphatidylethanolamine, n-C16:0) (periplasm) (EC 3.1.1.32), no gene assigned.
- H2O + 1,2-dihexadecanoyl-sn-glycerol 3-phosphate -> 1-hexadecanoyl-sn-glycerol 3-phosphate + H+ + Hexadecanoate (n-C16:0) in the periplasm. Phospholipase A2 (phosphatidate, n-C16:0) (periplasm) (EC 3.1.1.4), no gene assigned.
- 1-hexadecanoyl-sn-glycerol 3-phosphate + H2O -> Glycerol 3-phosphate + H+ + Hexadecanoate (n-C16:0) in the periplasm. Lysophospholipase L1 (2-acylglycerophosphotidate, n-C16:0) (periplasm) (EC 3.1.1.5), encoded by NP_813971.1.
- H2O + 1,2-dihexadec-9-enoyl-sn-glycerol 3-phosphate -> 1-hexadec-9-enoyl-sn-glycerol 3-phosphate + H+ + Hexadecenoate (n-C16:1) in the periplasm. Phospholipase A2 (phosphatidate, n-C16:1) (periplasm), no gene assigned.
- 1-hexadec-9-enoyl-sn-glycerol 3-phosphate + H2O -> Glycerol 3-phosphate + H+ + Hexadecenoate (n-C16:1) in the periplasm. Lysophospholipase L1 (2-acylglycerophosphotidate, n-C16:1) (periplasm), encoded by NP_813971.1.
- H2O + 1,2-dioctadecanoyl-sn-glycerol 3-phosphate -> 1-octadecanoyl-sn-glycerol 3-phosphate + H+ + Octadecanoate (n-C18:0) in the periplasm. Phospholipase A2 (phosphatidate, n-C18:0) (periplasm) (EC 3.1.1.4), no gene assigned.
- 1-octadecanoyl-sn-glycerol 3-phosphate + H2O -> Glycerol 3-phosphate + H+ + Octadecanoate (n-C18:0) in the periplasm. Lysophospholipase L1 (2-acylglycerophosphotidate, n-C18:0) (periplasm) (EC 3.1.1.5), encoded by NP_813971.1.
- H2O + Phosphatidylethanolamine (didodecanoyl, n-C12:0) -> 1-Acyl-sn-glycero-3-phosphoethanolamine (n-C12:0) + Dodecanoate (n-C12:0) + H+ in the periplasm. Phospholipase A2 (phosphatidylethanolamine, n-C12:0) (periplasm), no gene assigned.
- 1-Acyl-sn-glycero-3-phosphoethanolamine (n-C12:0) + H2O -> Dodecanoate (n-C12:0) + Sn-Glycero-3-phosphoethanolamine + H+ in the periplasm. Lysophospholipase L1 (2-acylglycerophosphoethanolamine, n-C12:0) (periplasm), encoded by NP_813971.1.
- H2O + Phosphatidylethanolamine (ditetradecanoyl, n-C14:0) -> 1-Acyl-sn-glycero-3-phosphoethanolamine (n-C14:0) + H+ + Tetradecanoate (n-C14:0) in the periplasm. Phospholipase A2 (phosphatidylethanolamine, n-C14:0) (periplasm), no gene assigned.
- 1-Acyl-sn-glycero-3-phosphoethanolamine (n-C14:0) + H2O -> Sn-Glycero-3-phosphoethanolamine + H+ + Tetradecanoate (n-C14:0) in the periplasm. Lysophospholipase L1 (2-acylglycerophosphoethanolamine, n-C14:0) (periplasm), encoded by NP_813971.1.
- H2O + Phosphatidylethanolamine (dioctadecanoyl, n-C18:0) -> 1-Acyl-sn-glycero-3-phosphoethanolamine (n-C18:0) + H+ + Octadecanoate (n-C18:0) in the periplasm. Phospholipase A2 (phosphatidylethanolamine, n-C18:0) (periplasm), no gene assigned.
- 1-Acyl-sn-glycero-3-phosphoethanolamine (n-C18:0) + H2O -> Sn-Glycero-3-phosphoethanolamine + H+ + Octadecanoate (n-C18:0) in the periplasm. Lysophospholipase L1 (2-acylglycerophosphoethanolamine, n-C18:0) (periplasm), encoded by NP_813971.1.
- H2O + Phosphatidylethanolamine (dioctadec-11-enoyl, n-C18:1) -> 1-Acyl-sn-glycero-3-phosphoethanolamine (n-C18:1) + H+ + Octadecenoate (n-C18:1) in the periplasm. Phospholipase A2 (phosphatidylethanolamine, n-C18:1) (periplasm), no gene assigned.
- 1-Acyl-sn-glycero-3-phosphoethanolamine (n-C18:1) + H2O -> Sn-Glycero-3-phosphoethanolamine + H+ + Octadecenoate (n-C18:1) in the periplasm. Lysophospholipase L1 (2-acylglycerophosphoethanolamine, n-C18:1) (periplasm), encoded by NP_813971.1.
- H2O + Phosphatidylglycerol (dihexadecanoyl, n-C16:0) -> 1-Acyl-sn-glycero-3-phosphoglycerol (n-C16:0) + H+ + Hexadecanoate (n-C16:0) in the periplasm. Phospholipase A2 (phosphatidylglycerol, n-C16:0) (periplasm), no gene assigned.
- 1-Acyl-sn-glycero-3-phosphoglycerol (n-C16:0) + H2O -> Glycerophosphoglycerol + H+ + Hexadecanoate (n-C16:0) in the periplasm. Lysophospholipase L1 (2-acylglycerophosphoglycerol, n-C16:0) (periplasm), encoded by NP_813971.1.
- H2O + Phosphatidylglycerol (dioctadec-11-enoyl, n-C18:1) -> 1-Acyl-sn-glycero-3-phosphoglycerol (n-C18:1) + H+ + Octadecenoate (n-C18:1) in the periplasm. Phospholipase A2 (phosphatidylglycerol, n-C18:1) (periplasm), no gene assigned.
- 1-Acyl-sn-glycero-3-phosphoglycerol (n-C18:1) + H2O -> Glycerophosphoglycerol + H+ + Octadecenoate (n-C18:1) in the periplasm. Lysophospholipase L1 (2-acylglycerophosphoglycerol, n-C18:1) (periplasm), encoded by NP_813971.1.

Subsystem: Glycerophospholipid metabolism